Transport, Outer Membrane in an organism or community that the file does not name
Subsystem of GCF_022693485.1 (pascalaldo/bigg_models_data), a genome-scale metabolic model of an organism or community that the file does not name. It holds 14 reactions.
The model file names no subsystems; reactions are grouped by the subsystem or pathway that their identifiers have in BiGG, VMH, KEGG or MetaCyc, so a group may be only a fragment of its pathway.

- Carbon monoxide [extracellular space] <=> Carbon monoxide [periplasm]. Co transport via diffusion (extracellular to periplasm), spontaneous (no gene).
Boundary reactions, extracellular space, both ways: 3-Oxoadipate; (2R,4S)-2-methyl-2,3,3,4-tetrahydroxytetrahydrofuran; Beta alanylL alanine; Beta alanyl beta alanine; Beta alanylL glycine; Beta alanylL leucine; Beta Alaninamide; L-Carnosine; Guanine.
Boundary reactions, periplasm, both ways: Flavin adenine dinucleotide oxidized; FMN C17H19N4O9P; 3 hydroxydecanoic acid; 3 Hydroxy 4Z decenic acid.